868129.3 (emmamglass/ProbioticsAndWomensHealth): Phenylalanine metabolism
Organism: Prevotella bivia DSM 20514
10 reactions and 10 genes.
The model file names no subsystems; reactions are grouped by the subsystem or pathway that their identifiers have in BiGG, VMH, KEGG or MetaCyc, so a group may be only a fragment of its pathway.
The model names genes by KEGG entries, such as pet:PEIBARAKI_6169. These are probably homologs, not this organism's own genes.

reaction | equation | compartment | EC | gene rule | PMID
rxn01037_c: N-Benzoylglycine amidohydrolase | Hippurate + H2O <=> Benzoate + Glycine | cytosol | 3.5.1.32 | pet:PEIBARAKI_6169 | -
rxn01039_c: rxn01039 | NADH + Acetate + 2 H+ + Benzoate <=> (E)-Cinnamate + 2 H2O + NAD | cytosol | - | - | -
rxn32389_c: 2-phenylacetamide amidohydrolase | 2-Phenylacetamide + H2O + H+ <=> PACT + NH3 | cytosol | 3.5.1.4 | lagg:B0E33_10030 or vei:Veis_0353 | -
rxn30045_c: Phenylacetate-Coa Ligase | ATP + CoA + PACT => PPi + AMP + 2 H+ + Phenylacetyl-CoA | cytosol | 6.2.1.30 | dba:Dbac_1405 | -
rxn16679_c: Phenylacetyl-Coa:Oxygen Oxidoreductase (1,2-Epoxidizing) | Phenylacetyl-CoA + NADPH + O2 + H+ => 2-(1,2-Epoxy-1,2-dihydrophenyl)acetyl-CoA + H2O + NADP | cytosol | 1.14.13.149 | far:ABE41_003835 | -
rxn38535_c: 3-oxo-5,6-dehydrosuberyl-CoA thiolase | (5Z)-7-carboxy-3-oxohept-5-enoyl-CoA + CoA <=> 5-Carboxy-2-pentenoyl-CoA + Acetyl-CoA | cytosol | 2.3.1.16 | aalg:AREALGSMS7_02917 | -
rxn16678_c: 2-(1,2-Epoxy-1,2-Dihydrophenyl)Acetyl-Coa Isomerase | 2-Oxepin-2(3H)-ylideneacetyl-CoA => 2-(1,2-Epoxy-1,2-dihydrophenyl)acetyl-CoA | cytosol | 5.3.3.18 | aalg:AREALGSMS7_02917 | -
rxn38254_c: Phenylalanine Transaminase | Phenylpyruvate + L-Glutamate <=> L-Phenylalanine + 2-Oxoglutarate | cytosol | 2.6.1.1, 2.6.1.5, 2.6.1.57 | pmz:HMPREF0659_A6793 or mdv:C5Q96_00430 or pdt:Prede_0674 | -
rxn00495_c: L-Phenylalanine Ammonia-Lyase (Trans-Cinnamate-Forming) | L-Phenylalanine => (E)-Cinnamate + NH3 | cytosol | 4.3.1.24, 4.3.1.25, 4.3.1.5 | - | -
rxn33688_c: Caffeoyl-CoA O-methyltransferase | Caffeoyl-CoA + S-Adenosyl-L-methionine <=> Feruloyl-CoA + S-Adenosyl-homocysteine + H+ | cytosol | 2.1.1.104 | pmz:HMPREF0659_A6336 | -